One subsystem of 1496.2547.PATRIC.KEGGprot.bhi (csbl/cdifficile_diet_interactions), a genome-scale metabolic model of an organism or community that the file does not name: 7 reactions and 4 genes.
The model file names no subsystems; reactions are grouped by the subsystem or pathway that their identifiers have in BiGG, VMH, KEGG or MetaCyc, so a group may be only a fragment of its pathway.
The model names genes by KEGG entries, such as pla:Plav_2252. These are probably homologs, not this organism's own genes.

reaction | equation | compartment | EC | gene rule | PMID
4-carboxymethylenebut-2-en-4-olide lactonohydrolase | trans-4-Carboxymethylenebut-2-en-4-olide + H2O ⇌ Maleylacetate + H+ | cytosol | 3.1.1.45 | pla:Plav_2252 or mgy:MGMSRv2__3679 | -
4-Carboxymethylenebut-2-en-4-olide lactonohydrolase | 4-Carboxymethylenebut-2-en-4-olide + H2O ⇌ H+ + Maleylacetate | cytosol | 3.1.1.45 | pla:Plav_2252 or mgy:MGMSRv2__3679 | -
4-carboxymethylenebut-2-en-4-olide lactonohydrolase | 2,5-Dichloro-carboxymethylenebut-2-en-4-olide + H2O → 2,5-Dichloro-4-oxohex-2-enedioate + H+ | cytosol | 3.1.1.45 | pla:Plav_2252 or mgy:MGMSRv2__3679 | -
2,3,5-trichlorodienelactone lactonohydrolase | 2,3,5-Trichlorodienelactone + H2O → 2,3,5-Trichloromaleylacetate + H+ | cytosol | 3.1.1.45 | pla:Plav_2252 or mgy:MGMSRv2__3679 | -
rxn03691 | 3-Chloro-cis,cis-muconate + H+ ⇌ Cl- + Protoanemonin + CO2 | cytosol | 5.5.1.1 | pdx:Psed_0821 | -
Chloroacetic acid halidohydrolase | H2O + Chloroacetic acid ⇌ H+ + Cl- + Glycolate | cytosol | 3.8.1.2, 3.8.1.3 | cdc:CD196_1657 | -
Protoanemonin lactonohydrolase | Protoanemonin + H2O ⇌ cis-Acetylacrylate + H+ | cytosol | 3.1.1.45 | pla:Plav_2252 or mgy:MGMSRv2__3679 | -

Genes: pla:Plav_2252, mgy:MGMSRv2__3679, pdx:Psed_0821, cdc:CD196_1657

Subsystem: Chlorocyclohexane and chlorobenzene degradation